Galactose metabolism in Salmonella enterica subsp enterica serovar Newport str SH111077
Subsystem of AGORA2 Salmonella enterica subsp enterica serovar Newport str SH111077, a genome-scale metabolic model of Salmonella enterica subsp enterica serovar Newport str SH111077, version 2.01. It holds 12 reactions and 19 genes.

- 6-Phospho-D-galactose <-> D-Tagatose 6-phosphate in the cytosol. galactose-6-phosphate isomerase (EC 5.3.1.26), encoded by WP_000151691.1 or G206_RS42420.
- Galactitol 1-phosphate + NAD+ <-> H+ + NADH + D-Tagatose 6-phosphate in the cytosol. Galactitol-1-phosphate dehydrogenase (EC 1.1.1.251), encoded by (WP_000844173.1 or G206_RS28650) or (G206_RS28650 or WP_000844173.1).
- D-Galactonate -> 2-Dehydro-3-deoxy-D-galactonate + H2O in the cytosol. galactonate dehydratase (EC 4.2.1.6), encoded by (G206_RS45335 or WP_000704739.1) or (WP_000704739.1 or G206_RS45335).
- 2-Dehydro-3-deoxy-D-galactonate + ATP -> 2-Dehydro-3-deoxy-D-galactonate 6-phosphate + ADP + H+ in the cytosol. 2-dehydro-3-deoxygalactonokinase (EC 2.7.1.58), encoded by G206_RS45345.
- 2-Dehydro-3-deoxy-D-galactonate 6-phosphate <-> Glyceraldehyde 3-phosphate + Pyruvate in the cytosol. 2-dehydro-3-deoxy-6-phosphogalactonate aldolase (EC 4.1.2.21), encoded by G206_RS45340 or G206_RS28405.
- ATP + D-Galactose -> ADP + D-galactopyranose 1-phosphate + H+ in the cytosol. Galactokinase (EC 2.7.1.6), encoded by WP_001049367.1 or G206_RS39195.
- D-galactopyranose 1-phosphate + H+ + UTP <-> Diphosphate + UDP-D-galactose(2-) in the cytosol. Galactose-1-Phosphate Uridylyltransferase (EC 2.7.7.10, 2.7.7.64), encoded by WP_000187473.1 or G206_RS39190.
- UDPglucose <-> UDP-D-galactose(2-) in the cytosol. UDPglucose 4-Epimerase (EC 5.1.3.2), encoded by G206_RS39185 or WP_001265427.1.
- D-galactopyranose 1-phosphate + UDPglucose <-> D-Glucose 1-phosphate + UDP-D-galactose(2-) in the cytosol. UDPglucose-Hexose-1-Phosphate Uridylyltransferase (EC 2.7.7.12), no gene assigned.
- D-Glucose 1-phosphate + H+ + UTP <-> Diphosphate + UDPglucose in the cytosol. UTP-Glucose-1-Phosphate Uridylyltransferase (EC 2.7.7.9), encoded by WP_000729450.1 or G206_RS39865 or G206_RS26355.
- Galactitol 1-phosphate + NAD+ <-> L-Tagatose 6-phosphate + NADH in the cytosol. galactitol-1-phosphate:NAD+ oxidoreductase, encoded by WP_000844173.1 or G206_RS28650.
- 1,4-Lactone + H2O <-> 4-Hydroxyacid + H+ in the cytosol. 1,4-Lactone hydroxyacylhydrolase, encoded by WP_000560527.1.

Genes: G206_RS45345, G206_RS45340, G206_RS28405, WP_000151691.1, G206_RS42420, G206_RS45335, WP_000704739.1, WP_001049367.1, G206_RS39195, WP_000187473.1, G206_RS39190, WP_000729450.1, G206_RS39865, G206_RS26355, WP_000844173.1, G206_RS28650, WP_000560527.1, G206_RS39185, WP_001265427.1